Citric Acid Cycle in Escherichia coli str. K-12 substr. MG1655
Subsystem of m9-EX_glc__D_e10.0-EX_thr__L_e6.67Context_Model (extrevaro/e-merlin), a genome-scale metabolic model of Escherichia coli str. K-12 substr. MG1655. It holds 10 reactions and 17 genes.
The model file names no subsystems; reactions are grouped by the subsystem or pathway that their identifiers have in BiGG, VMH, KEGG or MetaCyc, so a group may be only a fragment of its pathway.

1. Aconitase (half-reaction A, Citrate hydro-lyase) (ACONTa), EC 4.2.1.3
   Citrate <=> Cis-Aconitate + H2O  (cytosol)
   Genes: acnB or acnA

2. Aconitase (half-reaction B, Isocitrate hydro-lyase) (ACONTb), EC 4.2.1.3
   Cis-Aconitate + H2O <=> Isocitrate  (cytosol)
   Genes: acnB or acnA

3. Isocitrate dehydrogenase (NADP) (ICDHyr), EC 1.1.1.42
   Isocitrate + NADP+ <=> 2-Oxoglutarate + CO2 + NADPH  (cytosol)
   Genes: icd

4. Citrate lyase (CITL), EC 4.1.3.6
   Citrate => Acetate + Oxaloacetate  (cytosol)
   Genes: citX and citF and citE and citD

5. Malate dehydrogenase (MDH), EC 1.1.1.299, 1.1.1.37
   L-Malate + NAD+ <=> H+ + NADH + Oxaloacetate  (cytosol)
   Genes: mdh

6. Malate oxidase (MOX), EC 1.1.5.4
   L-Malate + O2 <=> Hydrogen peroxide + Oxaloacetate  (cytosol)

7. Fumarate reductase (FRD2)
   Fumarate + Menaquinol 8 => Menaquinone 8 + Succinate  (cytosol)
   Genes: frdD and frdC and frdB and frdA

8. Succinyl-CoA synthetase (ADP-forming) (SUCOAS), EC 6.2.1.5
   ATP C10H12N5O13P3 + CoA + Succinate <=> ADP C10H12N5O10P2 + Phosphate + Succinyl-CoA  (cytosol)
   Genes: sucC and sucD

9. Fumarate reductase (FRD3), EC 1.3.99.1
   2-Demethylmenaquinol 8 + Fumarate => 2-Demethylmenaquinone 8 + Succinate  (cytosol)
   Genes: frdD and frdC and frdB and frdA

10. Fumarase (FUM), EC 4.2.1.2
   Fumarate + H2O <=> L-Malate  (cytosol)
   Genes: fumC or fumA or fumB

Genes: acnB, acnA, citX, citF, citE, citD, frdD, frdC, frdB, frdA, fumC, fumA, fumB, icd, mdh, sucC, sucD